One subsystem of AGORA2 Escherichia coli KTE2, a genome-scale metabolic model of Escherichia coli KTE2, version 2.01: 86 reactions and 73 genes.

1. 2,3-Cyclic UMP 3-nucleotidohydrolase, EC 3.1.4.16
   2,3-cyclic UMP(1-) + H2O → 3-UMP(2-) + H+  (cytosol)
   Genes: WCA_RS18815
   MetaNetX MNXR34

2. 2,3-Cyclic CMP 3-nucleotidohydrolase, EC 3.1.4.16
   2,3-Cyclic CMP + H2O → 3-cmp + H+  (cytosol)
   Genes: WCA_RS18815
   MetaNetX MNXR35

3. 2,3-Cyclic AMP 3-nucleotidohydrolase, EC 3.1.4.16
   2,3-Cyclic AMP + H2O → 3-AMP(2-) + H+  (cytosol)
   Genes: WCA_RS18815
   MetaNetX MNXR36

4. 2,3-Cyclic GMP 3-nucleotidohydrolase, EC 3.1.4.16
   2,3-Cyclic GMP + H2O → 3-GMP + H+  (cytosol)
   Genes: WCA_RS18815
   MetaNetX MNXR37

5. Adenylate Kinase, EC 2.7.4.3
   AMP + ATP ⇌ 2 ADP  (cytosol)
   Genes: 1169324.3.1183_17.peg
   Rhea 12976; KEGG R00127; MetaNetX MNXR95450

6. Adentylate Kinase (GTP), EC 2.7.4.10, 2.7.4.4
   AMP + GTP ⇌ ADP + GDP  (cytosol)
   Genes: 1169324.3.1183_17.peg
   MetaNetX MNXR95452

7. Adenylate Cyclase, EC 4.6.1.1
   ATP → 3,5-cyclic AMP(1-) + Diphosphate  (cytosol)
   Genes: (WP_000281696.1 or WCA_RS20925 or WCA_RS01050) or (WCA_RS01050 or WCA_RS20925 or WP_000281696.1)
   Rhea 15392; KEGG R00089; MetaNetX MNXR95444

8. 3, 5-Cyclic-Nucleotide Phosphodiesterase, EC 3.1.4.17, 3.1.4.53
   3,5-cyclic AMP(1-) + H2O → AMP + H+  (cytosol)
   Genes: WCA_RS01140
   Rhea 25280; KEGG R00191; MetaNetX MNXR95886

9. ADPribose Diphosphatase, EC 3.6.1.13
   ADPribose + H2O → AMP + 2 H+ + alpha-D-Ribose 5-phosphate  (cytosol)
   Genes: WP_000917117.1 or WCA_RS01130
   MetaNetX MNXR95480

10. AMP nucleosidase, EC 3.2.2.4
   AMP + H2O → Adenine + alpha-D-Ribose 5-phosphate  (cytosol)
   Genes: WP_001060231.1 or WCA_RS06845
   MetaNetX MNXR68363

11. adenine deaminase, EC 3.5.4.2
   Adenine + H2O + H+ → Hypoxanthine + Ammonium  (cytosol)
   Genes: WP_001065715.1 or WCA_RS21625
   Rhea 23691; KEGG R01244; MetaNetX MNXR95443

12. hypoxanthine dehydrogenase, EC 1.17.1.4
   H2O + Hypoxanthine + NAD+ → H+ + NADH + Xanthine  (cytosol)
   Genes: WCA_RS16475 or WCA_RS02350 or WCA_RS02345 or WCA_RS02340
   Rhea 24673; KEGG R01768; MetaNetX MNXR100747

13. Purine-Nucleoside Phosphorylase (Xanthosine), EC 2.4.2.-, 2.4.2.1
   phosphate + xanthosine ⇌ alpha-D-Ribose 1-phosphate + Xanthine  (cytosol)
   Genes: WCA_RS17825 or WP_000224877.1
   Rhea 27641; KEGG R02297; MetaNetX MNXR103349

14. Purine-Nucleoside Phosphorylase (Adenosine), EC 2.4.2.1
   Adenosine + phosphate ⇌ Adenine + alpha-D-Ribose 1-phosphate  (cytosol)
   Genes: WCA_RS17825 or WP_000224877.1
   Rhea 27645; KEGG R01561; MetaNetX MNXR103343

15. Ap4A hydrolase, EC 3.6.1.41
   P(1),P(4)-bis(5-adenosyl) tetraphosphate(4-) + H2O → 2 ADP + 2 H+  (cytosol)
   Genes: WCA_RS17480
   MetaNetX MNXR734

16. 3, 5-Bisphosphate Nucleotidase, EC 3.1.3.7, 3.1.3.97
   H2O + adenosine 3,5-bismonophosphate(4-) → AMP + phosphate  (cytosol)
   Genes: WCA_RS18810
   Rhea 10043; KEGG R00188; MetaNetX MNXR96321

17. 3,5-Cyclic-nucleotide 5-nucleotidohydrolase
   3,5-Cyclic nucleotide + H2O ⇌ Nucleoside 5-phosphate  (cytosol)
   Genes: WCA_RS01140

18. ATPcytidine 5-Phosphotransferase, EC 2.7.1.213, 2.7.1.48
   ATP + Cytidine → ADP + CMP + H+  (cytosol)
   Genes: WCA_RS06205 or WP_001295424.1 or (WP_000808352.1 or WCA_RS02715)
   Rhea 24677; KEGG R00513; MetaNetX MNXR97041

19. cytidine kinase (GTP), EC 2.7.1.213, 2.7.1.48
   Cytidine + GTP → CMP + GDP + H+  (cytosol)
   Genes: WCA_RS06205 or WP_001295424.1 or (WCA_RS02715 or WP_000808352.1)
   Rhea 28165; KEGG R00517; MetaNetX MNXR97042

20. Cytidylate Kinase (CMP), EC 2.7.4.14, 2.7.4.25
   ATP + CMP ⇌ ADP + CDP  (cytosol)
   Genes: WP_000125016.1 or WCA_RS11730
   Rhea 11603; KEGG R00512; MetaNetX MNXR97047

21. adenylate kinase (CTP)
   AMP + CTP ⇌ ADP + CDP  (cytosol)
   Genes: 1169324.3.1183_17.peg

22. Nucleoside-Diphosphate Kinase (ATP:CDP), EC 2.7.4.6
   ATP + CDP ⇌ ADP + CTP  (cytosol)
   Genes: WCA_RS04085 or WP_000963837.1
   Rhea 25240; KEGG R00570; MetaNetX MNXR101936

23. dCTP deaminase, EC 3.5.4.13
   CTP + H2O + H+ → Ammonium + UTP  (cytosol)
   Genes: WCA_RS06210 or WP_001234777.1
   MetaNetX MNXR82167

24. CTP Synthase (NH3), EC 6.3.4.2
   ATP + Ammonium + UTP → ADP + CTP + 2 H+ + phosphate  (cytosol)
   Genes: WCA_RS02820 or (WP_000207680.1 or WCA_RS00465)
   Rhea 16600; KEGG R00571; MetaNetX MNXR96944

25. ribonucleoside-triphosphate reductase (CTP), EC 1.17.4.2
   CTP + Reduced thioredoxin → dCTP + H2O + Oxidized thioredoxin  (cytosol)
   Genes: WCA_RS18715
   KEGG R02022; MetaNetX MNXR104076

26. adenylate kinase (dCTP)
   AMP + dCTP ⇌ ADP + dCDP  (cytosol)
   Genes: 1169324.3.1183_17.peg

27. Cytidylate Kinase (dCMP), EC 2.7.4.13, 2.7.4.14, 2.7.4.25
   ATP + dCMP ⇌ ADP + dCDP  (cytosol)
   Genes: WP_000125016.1 or WCA_RS11730
   Rhea 25097; KEGG R01665; MetaNetX MNXR97053

28. Nucleoside-Diphosphate Kinase (ATP:dCDP), EC 2.7.4.6
   ATP + dCDP ⇌ ADP + dCTP  (cytosol)
   Genes: WCA_RS04085 or WP_000963837.1
   Rhea 27681; KEGG R02326; MetaNetX MNXR101939

29. dCTP deaminase, EC 3.5.4.13
   dCTP + H2O + H+ → dUTP + Ammonium  (cytosol)
   Genes: WCA_RS06210 or WP_001234777.1
   Rhea 22683; KEGG R02325; MetaNetX MNXR97201

30. adenylate kinase (dUTP)
   AMP + dUTP ⇌ ADP + dUDP  (cytosol)
   Genes: 1169324.3.1183_17.peg

31. Nucleoside-Diphosphate Kinase (ATP:dUDP), EC 2.7.4.6
   ATP + dUDP ⇌ ADP + dUTP  (cytosol)
   Genes: WCA_RS04085 or WP_000963837.1
   Rhea 28585; KEGG R02331; MetaNetX MNXR101938

32. ATP:dUMP Phosphotransferase, EC 3.2.1.18
   ATP + dUMP ⇌ ADP + dUDP  (cytosol)
   Genes: WCA_RS19415 or WCA_RS21785 or WP_001295237.1
   MetaNetX MNXR70065

33. UTPcytidine 5-phosphotransferase, EC 2.7.1.48
   Cytidine + UTP → CMP + H+ + UDP  (cytosol)
   Genes: WCA_RS06205 or WP_001295424.1 or (WP_000808352.1 or WCA_RS02715)
   MetaNetX MNXR73672

34. Nucleoside-Diphosphate Kinase (ATP:UDP), EC 2.7.4.6
   ATP + UDP ⇌ ADP + UTP  (cytosol)
   Genes: 1169324.3.3517_16.peg
   Rhea 25101; KEGG R00156; MetaNetX MNXR101935

35. ribonucleoside-triphosphate reductase (UTP), EC 1.17.4.2
   Reduced thioredoxin + UTP → dUTP + H2O + Oxidized thioredoxin  (cytosol)
   Genes: WCA_RS18715
   KEGG R02023; MetaNetX MNXR104079

36. Uridine triphosphate:AMP phosphotransferase, EC 2.7.4.10
   AMP + UTP ⇌ ADP + UDP  (cytosol)
   Genes: 1169324.3.1183_17.peg
   MetaNetX MNXR73615

37. Ribonucleoside-Diphosphate Reductase (CDP), EC 1.17.4.1
   CDP + Reduced thioredoxin → dCDP + H2O + Oxidized thioredoxin  (cytosol)
   Genes: WCA_RS05385 or (WCA_RS03340 and WCA_RS03335 and WCA_RS03345) or WCA_RS05390
   KEGG R02024; MetaNetX MNXR104064

38. Deoxyguanylate Kinase (dGMP:ATP), EC 2.7.4.12, 2.7.4.13, 2.7.4.8
   ATP + dGMP ⇌ ADP + dGDP  (cytosol)
   Genes: (WCA_RS19415 or WCA_RS21785 or WP_001295237.1) or (WP_001295237.1 or WCA_RS21785 or WCA_RS19415)
   Rhea 12700; KEGG R02090; MetaNetX MNXR97320

39. adenylate kinase (dGTP)
   AMP + dGTP ⇌ ADP + dGDP  (cytosol)
   Genes: 1169324.3.1183_17.peg

40. Nucleoside-Diphosphate Kinase (ATP:dGDP), EC 2.7.4.6
   ATP + dGDP ⇌ ADP + dGTP  (cytosol)
   Genes: WCA_RS04085 or WP_000963837.1
   Rhea 27693; KEGG R01857; MetaNetX MNXR96118

41. Nucleoside triphosphate tripolyhydrolase, EC 3.1.5.1
   dGTP + H2O → Deoxyguanosine + triphosphate(5-)  (cytosol)
   Genes: WP_000057068.1
   MetaNetX MNXR69563

42. adenylate kinase (Inorganic triphosphate), EC 2.7.4.3
   AMP + triphosphate(5-) ⇌ ADP + Diphosphate  (cytosol)
   Genes: WCA_RS15230 or WP_001220233.1
   MetaNetX MNXR480

43. Deoxyuridine Kinase (ATP:Deoxyuridine), EC 2.7.1.145, 2.7.1.21
   ATP + Deoxyuridine → ADP + dUMP + H+  (cytosol)
   Genes: (WP_000068076.1 or WCA_RS14110) or WP_001173673.1
   Rhea 28209; KEGG R02099; MetaNetX MNXR97817

44. Thymidylate Synthase, EC 2.1.1.45
   dUMP + 5,10-Methylenetetrahydrofolate → 7,8-Dihydrofolate + dTMP  (cytosol)
   Genes: 1169324.3.3835_20.peg
   KEGG R02101; MetaNetX MNXR104889

45. DTMP Kinase, EC 2.7.4.12, 2.7.4.13, 2.7.4.9
   ATP + dTMP → ADP + dTDP  (cytosol)
   Genes: WP_001257002.1 or WCA_RS10885
   Rhea 13520; KEGG R02094; MetaNetX MNXR97804

46. adenylate kinase (dTTP)
   AMP + dTTP ⇌ ADP + dTDP  (cytosol)
   Genes: 1169324.3.1183_17.peg

47. Nucleoside-Diphosphate Kinase (ATP:dTDP), EC 2.7.4.6
   ATP + dTDP ⇌ ADP + dTTP  (cytosol)
   Genes: WCA_RS04085 or WP_000963837.1
   Rhea 27685; KEGG R02093; MetaNetX MNXR101937

48. Deoxyuridine Phosphorylase, EC 2.4.2.1, 2.4.2.2, 2.4.2.3, 2.4.2.4
   Deoxyuridine + phosphate ⇌ 2-Deoxy-D-ribose 1-phosphate + uracil  (cytosol)
   Genes: WCA_RS17825 or WP_000224877.1
   Rhea 22827; KEGG R02484; MetaNetX MNXR97818

49. guanosine-5-triphosphate,3-diphosphate diphosphatase, EC 3.6.1.40
   Guanosine 3-diphosphate 5-triphosphate + H2O → H+ + phosphate + Guanosine 3,5-bis(diphosphate)  (cytosol)
   Genes: WCA_RS21065 or WP_001309088.1
   MetaNetX MNXR69191

50. guanosine-3,5-bis(diphosphate) 3-diphosphatase, EC 3.1.7.2
   H2O + Guanosine 3,5-bis(diphosphate) → GDP + Diphosphate  (cytosol)
   Genes: WCA_RS21775 or WCA_RS02810
   MetaNetX MNXR69771

51. Inosine hydrolase, EC 3.2.2.8
   H2O + Inosine → Hypoxanthine + D-ribose  (cytosol)
   Genes: WCA_RS17575 or WCA_RS05745
   MetaNetX MNXR69281

52. Nucleoside-Diphosphate Kinase (ATP:GDP), EC 2.7.4.6
   ATP + GDP ⇌ ADP + GTP  (cytosol)
   Genes: WCA_RS04085 or WP_000963837.1
   Rhea 27689; KEGG R00330; MetaNetX MNXR96119

53. Nucleoside-Diphosphate Kinase (ATP:DIDP), EC 2.7.4.6
   ATP + dIDP ⇌ ADP + dITP(4-)  (cytosol)
   Genes: WP_000963837.1
   Rhea 30942; KEGG R03530; MetaNetX MNXR101934

54. ATP:nucleoside-phosphate phosphotransferase
   ATP + Nucleoside phosphate ⇌ ADP + Nucleoside diphosphate  (cytosol)
   Genes: WCA_RS21785 or WCA_RS19415 or WP_001295237.1

55. 5-Nucleotidase (dAMP), EC 3.1.3.5, 3.1.3.89
   dAMP(2-) + H2O → 2-deoxyadenosine + phosphate  (cytosol)
   Genes: WCA_RS20250 or WCA_RS15200
   Rhea 29374; KEGG R02088; MetaNetX MNXR102036

56. Deoxyadenosine Deaminase, EC 3.5.4.4
   2-deoxyadenosine + H2O + H+ → Deoxyinosine + Ammonium  (cytosol)
   Genes: WP_000567490.1 or WCA_RS08600
   Rhea 28193; KEGG R02556; MetaNetX MNXR97076

57. 5-Nucleotidase (AMP), EC 3.1.3.5
   AMP + H2O → Adenosine + phosphate  (cytosol)
   Genes: WCA_RS20250 or WCA_RS15200
   Rhea 29378; KEGG R00183; MetaNetX MNXR102037

58. Adenosine Kinase, EC 2.7.1.20, 2.7.1.74
   Adenosine + ATP → ADP + AMP + H+  (cytosol)
   Genes: WCA_RS17225 or WP_001269513.1
   Rhea 20827; KEGG R00185; MetaNetX MNXR95456

59. 5-Nucleotidase (dGMP), EC 3.1.3.5, 3.1.3.89
   dGMP + H2O → Deoxyguanosine + phosphate  (cytosol)
   Genes: WCA_RS20250 or WCA_RS15200
   Rhea 29382; KEGG R01968; MetaNetX MNXR102038

60. 3, 5-Cyclic-Nucleotide Phosphodiesterase, EC 3.1.4.17, 3.1.4.35
   3,5-cyclic GMP(1-) + H2O → GMP + H+  (cytosol)
   Genes: WCA_RS01140
   Rhea 16960; KEGG R01234; MetaNetX MNXR100078

61. Guanylate Kinase (GMP:ATP), EC 2.7.4.8
   ATP + GMP ⇌ ADP + GDP  (cytosol)
   Genes: (WP_001295237.1 or WCA_RS19415 or WCA_RS21785) or (WP_001295237.1 or WCA_RS21785 or WCA_RS19415)
   Rhea 20783; KEGG R00332; MetaNetX MNXR100144

62. guanylate kinase (GMPdATP), EC 2.7.4.8
   dATP + GMP ⇌ dADP + GDP  (cytosol)
   Genes: WP_001295237.1 or WCA_RS21785 or WCA_RS19415
   MetaNetX MNXR69139

63. adenylate kinase (dATP)
   AMP + dATP ⇌ ADP + dADP  (cytosol)
   Genes: 1169324.3.1183_17.peg

64. Nucleoside-Diphosphate Kinase (ATP:dADP), EC 2.7.4.6
   ATP + dADP ⇌ ADP + dATP  (cytosol)
   Genes: WCA_RS04085 or WP_000963837.1
   Rhea 27677; KEGG R01137; MetaNetX MNXR101940

65. ATP:AMP Phosphotransferase Ec:2.7.4.11
   ATP + dAMP(2-) ⇌ ADP + dADP  (cytosol)
   Genes: WP_001220233.1 or WCA_RS15230
   MetaNetX MNXR68634

66. GMP Reductase, EC 1.7.1.7
   GMP + 2 H+ + NADPH → IMP + NADP+ + Ammonium  (cytosol)
   Genes: 1169324.3.766.peg
   Rhea 17188; KEGG R01134; MetaNetX MNXR100382

67. Adenylosuccinate Synthase, EC 6.3.4.4
   L-aspartate + GTP + IMP → N6-(1,2-Dicarboxyethyl)-AMP + GDP + 2 H+ + phosphate  (cytosol)
   Genes: 1169324.3.367.peg
   Rhea 15756; KEGG R01135; MetaNetX MNXR95495

68. IMP Dehydrogenase, EC 1.1.1.205
   H2O + IMP + NAD+ → H+ + NADH + Xanthosine 5-phosphate  (cytosol)
   Genes: 1169324.3.3501_19.peg
   Rhea 11711; KEGG R01130; MetaNetX MNXR100830

69. GMP Synthase, EC 6.3.5.2
   ATP + L-glutamine + H2O + Xanthosine 5-phosphate → AMP + L-glutamate + GMP + 2 H+ + Diphosphate  (cytosol)
   Genes: 1169324.3.3502_17.peg
   Rhea 11683; KEGG R01231; MetaNetX MNXR100384

70. 5-Nucleotidase (GMP), EC 3.1.3.5
   GMP + H2O → Guanosine + phosphate  (cytosol)
   Genes: WCA_RS20250 or WCA_RS15200
   Rhea 27717; KEGG R01227; MetaNetX MNXR100381

71. Guanosine ribohydrolase, EC 3.2.2.1
   Guanosine + H2O → Guanine + D-ribose  (cytosol)
   Genes: WCA_RS05745 or WCA_RS17575
   MetaNetX MNXR69180

72. guanosine kinase, EC 2.7.1.73
   ATP + Guanosine → ADP + GMP + H+  (cytosol)
   Genes: WCA_RS15215
   MetaNetX MNXR2817

73. Guanosine Aminohydrolase, EC 3.5.4.15
   Guanosine + H2O + H+ ⇌ Ammonium + xanthosine  (cytosol)
   Genes: WCA_RS06385
   KEGG R02145; MetaNetX MNXR105466

74. Xanthosine hydrolase, EC 3.2.2.8
   H2O + xanthosine → D-ribose + Xanthine  (cytosol)
   Genes: WCA_RS17575 or WCA_RS05745
   MetaNetX MNXR70077

75. 5-Nucleotidase (XMP), EC 3.1.3.5
   H2O + Xanthosine 5-phosphate → phosphate + xanthosine  (cytosol)
   Genes: WCA_RS20250 or WCA_RS15200
   Rhea 28533; KEGG R02719; MetaNetX MNXR102029

76. Ribonucleoside-Diphosphate Reductase (ADP), EC 1.17.4.1
   ADP + Reduced thioredoxin → dADP + H2O + Oxidized thioredoxin  (cytosol)
   Genes: WCA_RS05385 or (WCA_RS03345 and WCA_RS03335 and WCA_RS03340) or WCA_RS05390
   KEGG R02017; MetaNetX MNXR104060

77. Ribonucleoside-Diphosphate Reductase (GDP), EC 1.17.4.1
   GDP + Reduced thioredoxin → dGDP + H2O + Oxidized thioredoxin  (cytosol)
   Genes: WCA_RS05385 or (WCA_RS03340 and WCA_RS03345 and WCA_RS03335) or WCA_RS05390
   KEGG R02019; MetaNetX MNXR104062

78. Ribonucleoside-Diphosphate Reductase (UDP), EC 1.17.4.1
   Reduced thioredoxin + UDP → dUDP + H2O + Oxidized thioredoxin  (cytosol)
   Genes: WCA_RS05385 or (WCA_RS03335 and WCA_RS03345 and WCA_RS03340) or WCA_RS05390
   KEGG R02018; MetaNetX MNXR104066

79. ribonucleoside-triphosphate reductase (ATP), EC 1.17.4.2
   ATP + Reduced thioredoxin → dATP + H2O + Oxidized thioredoxin  (cytosol)
   Genes: WCA_RS18715
   KEGG R02014; MetaNetX MNXR104070

80. ribonucleoside-triphosphate reductase (GTP), EC 1.17.4.2
   GTP + Reduced thioredoxin → dGTP + H2O + Oxidized thioredoxin  (cytosol)
   Genes: WCA_RS18715
   KEGG R02020; MetaNetX MNXR104073

81. Sulfate Adenylyltransferase, EC 2.7.7.4
   ATP + H+ + sulfate → 5-adenylyl sulfate(2-) + Diphosphate  (cytosol)
   Genes: 1169324.3.3752_9.peg or 1169324.3.3753_10.peg
   KEGG R00529; MetaNetX MNXR104240

82. Adenylyl-Sulfate Kinase, EC 2.7.1.25
   5-adenylyl sulfate(2-) + ATP → ADP + H+ + Phosphoadenosine phosphosulfate  (cytosol)
   Genes: 1169324.3.3751.peg
   Rhea 24155; KEGG R00509; MetaNetX MNXR95159

83. Thymidine Kinase (ATP:Thymidine), EC 2.7.1.145, 2.7.1.21
   ATP + Thymidine → ADP + dTMP + H+  (cytosol)
   Genes: (WCA_RS14110 or WP_000068076.1) or WP_001173673.1
   KEGG R01567; MetaNetX MNXR104885

84. UMP Kinase, EC 2.7.4.14, 2.7.4.22, 2.7.4.4
   ATP + UMP ⇌ ADP + UDP  (cytosol)
   Genes: (WCA_RS15230 or WP_001220233.1) or (WP_001295237.1 or WCA_RS19415 or WCA_RS21785)
   KEGG R00158; MetaNetX MNXR105118

85. ITPcytidine 5-phosphotransferase, EC 2.7.4.14
   Cytidine + ITP(3-) → CMP + H+ + IDP(3-)  (cytosol)
   Genes: (WCA_RS11730 or WP_000125016.1) or (WCA_RS02715 or WP_000808352.1)
   MetaNetX MNXR73711

86. Nucleoside-Diphosphate Kinase (ATP:IDP), EC 2.7.4.6
   ATP + IDP(3-) ⇌ ADP + ITP(3-)  (cytosol)
   Genes: WCA_RS04085 or WP_000963837.1
   Rhea 30350; KEGG R00722; MetaNetX MNXR101941

Genes: WCA_RS18815, WP_001065715.1, WCA_RS21625, 1169324.3.1183_17.peg, WCA_RS15230, WP_001220233.1, WP_000281696.1, WCA_RS20925, WCA_RS01050, WCA_RS17225, WP_001269513.1, WP_000917117.1, WCA_RS01130, 1169324.3.3751.peg, 1169324.3.367.peg, WP_001060231.1, WCA_RS06845, WCA_RS17480, WCA_RS18810, WCA_RS01140, WCA_RS02820, WP_000207680.1, WCA_RS00465, WCA_RS06205, WP_001295424.1, WP_000808352.1, WCA_RS02715, WCA_RS11730, WP_000125016.1, WP_000567490.1, WCA_RS08600, WCA_RS06210, WP_001234777.1, WCA_RS19415, WCA_RS21785, WP_001295237.1, WP_001257002.1, WCA_RS10885, WP_000068076.1, WCA_RS14110, WP_001173673.1, WCA_RS17825, WP_000224877.1, 1169324.3.766.peg, 1169324.3.3502_17.peg, WCA_RS05745, WCA_RS17575, WCA_RS15215, WCA_RS21065, WP_001309088.1, WCA_RS16475, WCA_RS02350, WCA_RS02345, WCA_RS02340, 1169324.3.3501_19.peg, WCA_RS04085, WP_000963837.1, 1169324.3.3517_16.peg, WCA_RS20250, WCA_RS15200, WP_000057068.1, WCA_RS21775, WCA_RS02810, WCA_RS05385, WCA_RS03345, WCA_RS03335, WCA_RS03340, WCA_RS05390, WCA_RS18715, 1169324.3.3752_9.peg, 1169324.3.3753_10.peg, 1169324.3.3835_20.peg, WCA_RS06385

Subsystem: Nucleotide interconversion